Fructose and mannose metabolism in Limosilactobacillus reuteri
Subsystem of Lactobacillus reuteri strain 105n (Tjmoutinho/Lactobacillus), a genome-scale metabolic model of Limosilactobacillus reuteri. It holds 7 reactions and 7 genes.
The model file names no subsystems; reactions are grouped by the subsystem or pathway that their identifiers have in BiGG, VMH, KEGG or MetaCyc, so a group may be only a fragment of its pathway.

1. D-Glucitol:NAD+ 2-oxidoreductase (rxn00634_c), EC 1.1.1.124, 1.1.1.138, 1.1.1.14
   NAD + Sorbitol ⇌ NADH + H+ + D-Fructose  (cytosol)
   Genes: 1598_._340_._peg_._426

2. ATP:D-fructose 1-phosphotransferase (rxn00627_c), EC 2.7.1.3
   ATP + D-Fructose ⇌ ADP + H+ + D-fructose-1-phosphate  (cytosol)
   Genes: 1598_._340_._peg_._247

3. ATP:D-fructose-1-phosphate 6-phosphotransferase (rxn01492_c), EC 2.7.1.56
   ATP + D-fructose-1-phosphate ⇌ ADP + H+ + D-fructose-1,6-bisphosphate  (cytosol)
   Genes: 1598_._340_._peg_._340

4. D-Fructose 1-phosphate D-glyceraldehyde-3-phosphate-lyase (rxn01870_c), EC 4.1.2.13
   D-fructose-1-phosphate ⇌ Glycerone-phosphate + D-Glyceraldehyde  (cytosol)
   Genes: 1598_._340_._peg_._855

5. L-Rhamnulose-1-phosphate lactaldehyde-lyase (rxn01621_c), EC 4.1.2.19
   L-Rhamnulose 1-phosphate ⇌ Glycerone-phosphate + L-Lactaldehyde  (cytosol)
   Genes: 1598_._340_._peg_._310

6. ATP:D-glyceraldehyde 3-phosphotransferase (rxn00780_c), EC 2.7.1.28
   ATP + D-Glyceraldehyde ⇌ ADP + H+ + Glyceraldehyde3-phosphate  (cytosol)
   Genes: 1598_._340_._peg_._1803

7. D-Mannose 6-phosphate 1,6-phosphomutase (rxn01329_c), EC 5.4.2.8
   D-mannose-6-phosphate ⇌ D-Mannose1-phosphate  (cytosol)
   Genes: 1598_._340_._peg_._1327

Genes: 1598_._340_._peg_._1803, 1598_._340_._peg_._340, 1598_._340_._peg_._247, 1598_._340_._peg_._855, 1598_._340_._peg_._426, 1598_._340_._peg_._310, 1598_._340_._peg_._1327